One subsystem of AGORA2 Salmonella enterica subsp enterica serovar Enteritidis str 543463 42 20, a genome-scale metabolic model of Salmonella enterica subsp enterica serovar Enteritidis str 543463 42 20, version 2.01: 7 reactions and 10 genes.

reaction | equation | compartment | EC | gene rule | PMID
N-acetylglutamate synthase | Acetyl-CoA + L-glutamate => N-acetyl-L-glutamate(2-) + CoA + H+ | cytosol | 2.3.1.1 | 984233.3.1093_1.peg | -
Acetylornithine deacetylase, reversible | N(2)-acetyl-L-ornithine + H2O <=> Acetate + Ornithine | cytosol | 3.5.1.14, 3.5.1.16 | 984233.3.222_8.peg or 984233.3.2298_10.peg or 984233.3.3261_14.peg | -
ornithine carbamoyltransferase | Carbamoyl phosphate + Ornithine <=> L-citrulline + H+ + phosphate | cytosol | 2.1.3.3 | 984233.3.1142_21.peg or 984233.3.1148_21.peg | -
Ornithine Decarboxylase | H+ + Ornithine => CO2 + Putrescine | cytosol | 4.1.1.17 | SEEE4220_RS38835 or SEEE4220_RS28075 | -
Spermidine Synthase | S-Adenosylmethioninamine + Putrescine => 5-Methylthioadenosine + H+ + Spermidine | cytosol | 2.5.1.16 | SEEE4220_RS46295 | -
N-acetyl-g-glutamyl-phosphate reductase | 2-acetamido-5-oxopentanoate + NADP+ + phosphate <=> N-acetyl-L-gamma-glutamyl phosphate(3-) + H+ + NADPH | cytosol | 1.2.1.38 | 984233.3.1976.peg | -
L-Glutamate 5-Semialdehyde Dehydratase (Spontaneous) | L-Glutamate 5-semialdehyde => 1-Pyrroline-5-carboxylate + H2O + H+ | cytosol | - | - | -

Genes: 984233.3.1093_1.peg, 984233.3.222_8.peg, 984233.3.2298_10.peg, 984233.3.3261_14.peg, 984233.3.1976.peg, 984233.3.1142_21.peg, 984233.3.1148_21.peg, SEEE4220_RS38835, SEEE4220_RS28075, SEEE4220_RS46295

Subsystem: Urea cycle